AGORA2 Salmonella enterica subsp enterica serovar Paratyphi A str JX05 19: Biotin metabolism
Organism: Salmonella enterica subsp enterica serovar Paratyphi A str JX05 19
17 reactions and 9 genes.

1. 8-amino-7-oxononanoate synthase (AOXSr), EC 2.3.1.47
   L-alanine + H+ + Pimeloyl-CoA <-> 8-Amino-7-oxononanoate + CO2 + CoA  (cytosol)

2. adenosylmethionine-8-amino-7-oxononanoate transaminase (AMAOTr), EC 2.6.1.62
   8-Amino-7-oxononanoate + S-Adenosyl-L-methionine <-> S-Adenosyl-4-methylthio-2-oxobutanoate + 7,8-Diaminononanoate  (cytosol)
   Genes: 1072570.3.2029.peg

3. dethiobiotin synthase (DBTS), EC 6.3.3.3
   ATP + CO2 + 7,8-Diaminononanoate -> ADP + Dethiobiotin + 3 H+ + phosphate  (cytosol)
   Genes: 1072570.3.1397.peg or 1072570.3.2025.peg

4. Biotin synthase (BTS4), EC 2.8.1.6
   S-Adenosyl-L-methionine + Dethiobiotin + Sulfur -> Biotin + 5-Deoxyadenosine + H+ + L-methionine  (cytosol)
   Genes: 1072570.3.2028.peg

5. Biotin sulfoxide reductase (BSORx), EC 1.-.-.-
   d-biotin d-sulfoxide + H+ + NADH -> Biotin + H2O + NAD+  (cytosol)
   Genes: JXSPA_RS22695

6. Biotin sulfoxide reductase (BSORy), EC 1.-.-.-
   d-biotin d-sulfoxide + H+ + NADPH -> Biotin + H2O + NADP+  (cytosol)
   Genes: JXSPA_RS22695

7. biotin-carboxyl-carrier-protein:carbon-dioxide ligase (ADP-forming) (BTNCLi)
   Holocarboxylase (biotin covalent bound to Lys residue of apoC) + ATP + Bicarbonate -> ADP + Carboxybiotin-carboxyl-carrier protein + H+ + phosphate  (cytosol)
   Genes: JXSPA_RS24935 and unknown gene and JXSPA_RS21580 and JXSPA_RS21585

8. Malonyl-CoA methyltransferase BioC (MALCOAMT), EC 2.1.1.197
   S-Adenosyl-L-methionine + Malonyl-CoA -> S-Adenosyl-L-homocysteine + Malonyl-CoA methyl ester  (cytosol)

9. Malonyl-CoA condensation catalyzed by FabH (MALCOACD)
   H+ + Malonyl-[acyl-carrier protein] + Malonyl-CoA methyl ester -> 3-ketoglutaryl-ACP methyl ester + CO2 + CoA  (cytosol)

10. 3-ketoacyl-ACP-reductase (FabG) (3OAACPR1)
   3-ketoglutaryl-ACP methyl ester + H+ + NADPH -> 3-hydroxyglutaryl-ACP methyl ester + NADP+  (cytosol)

11. 3-hydroxyacyl-ACP-dehydratase (FabZ) (3HACPR1)
   3-hydroxyglutaryl-ACP methyl ester -> Enoylglutaryl-ACP methyl ester + H2O  (cytosol)

12. Enoyl-ACP-reductase (FabI) (EACPR1)
   Enoylglutaryl-ACP methyl ester + H+ + NADPH -> Glutaryl-ACP methyl ester + NADP+  (cytosol)

13. Glutaryl-ACP condensation catalyzed by FabB or FabF (GACPCD)
   Glutaryl-ACP methyl ester + H+ + Malonyl-[acyl-carrier protein] -> 3-ketopimeloyl-ACP methyl ester + acyl carrier protein + CO2  (cytosol)

14. 3-ketoacyl-ACP-reductase (FabG) (3OAACPR2)
   3-ketopimeloyl-ACP methyl ester + H+ + NADPH -> 3-hydroxypimeloyl-ACP methyl ester + NADP+  (cytosol)

15. 3-hydroxyacyl-ACP-dehydratase (FabZ) (3HACPR2)
   3-hydroxypimeloyl-ACP methyl ester -> Enoylpimeloyl-ACP methyl ester + H2O  (cytosol)

16. Enoyl-ACP-reductase (FabI) (EACPR2)
   Enoylpimeloyl-ACP methyl ester + H+ + NADPH -> NADP+ + Pimeloyl-ACP methyl ester  (cytosol)

17. Cleavage of ester from pimeloyl-ACP methyl ester (BioH) (PMACPME), EC 3.1.1.85
   H2O + Pimeloyl-ACP methyl ester -> H+ + methanol + Pimeloyl-ACP  (cytosol)
   Genes: 1072570.3.3514_4.peg

Genes: 1072570.3.2029.peg, JXSPA_RS22695, JXSPA_RS24935, JXSPA_RS21580, JXSPA_RS21585, 1072570.3.2028.peg, 1072570.3.1397.peg, 1072570.3.2025.peg, 1072570.3.3514_4.peg